Reactions with no subsystem in Yarrowia lipolytica (part 12 of 14)
Subsystem of v4.1.2 (JBiaggi/GECKO), a genome-scale metabolic model of Yarrowia lipolytica. It holds 2514 reactions and 838 genes.

1955. diphosphoinositol-1,3,4,6-tetrakisphosphate diphosphohydrolase (y000357), EC 3.6.1.52, 3.6.1.60
   7.05174 prot_Q6CHV1 + 5,6-bis(diphospho)-1D-myo-inositol tetrakisphosphate + 3 H2O -> 6 H+ + myo-inositol 1,3,4,5,6-pentakisphosphate + 3 phosphate  (cytoplasm)
   Genes: YALI0A04675g
   Evidence: PMID 10419486
   Note: Reaction included due to orthology with S. cerevisiae gene, added by getModelFromHomology

1956. 1D-myo-inositol 1,3,4,5,6-pentakisphosphate diffusion (y001560)
   myo-inositol 1,3,4,5,6-pentakisphosphate [cytoplasm] -> myo-inositol 1,3,4,5,6-pentakisphosphate [nucleus]
   Note: Modeling reaction required for intercellular transport, gene unknown

1957. 1D-myo-inositol 1,3,4,5,6-pentakisphosphate diffusion (reversible) (y001560_REV)
   myo-inositol 1,3,4,5,6-pentakisphosphate [nucleus] -> myo-inositol 1,3,4,5,6-pentakisphosphate [cytoplasm]
   Note: Modeling reaction required for intercellular transport, gene unknown

1958. usage_prot_Q6CES3
   -> prot_Q6CES3  (cytoplasm)
   Genes: YALI0B13420g

1959. usage_prot_Q6CES4
   prot_pool -> prot_Q6CES4  (cytoplasm)
   Genes: YALI0B13398g

1960. usage_prot_Q6CET9
   prot_pool -> prot_Q6CET9  (cytoplasm)
   Genes: YALI0B12980g

1961. usage_prot_Q6CEX7
   prot_pool -> prot_Q6CEX7  (cytoplasm)
   Genes: YALI0B12078g

1962. usage_prot_Q6CF09
   prot_pool -> prot_Q6CF09  (cytoplasm)
   Genes: YALI0B11286g

1963. usage_prot_Q6CF18
   -> prot_Q6CF18  (cytoplasm)
   Genes: YALI0B11044g

1964. usage_prot_Q6CF30
   prot_pool -> prot_Q6CF30  (cytoplasm)
   Genes: YALI0B10736g

1965. usage_prot_Q6CF43
   prot_pool -> prot_Q6CF43  (cytoplasm)
   Genes: YALI0B10406g

1966. usage_prot_Q6CF46
   prot_pool -> prot_Q6CF46  (cytoplasm)
   Genes: YALI0B10340g

1967. usage_prot_Q6CF67
   prot_pool -> prot_Q6CF67  (cytoplasm)
   Genes: YALI0B09845g

1968. usage_prot_Q6CF74
   prot_pool -> prot_Q6CF74  (cytoplasm)
   Genes: YALI0B09647g

1969. usage_prot_Q6CF75
   prot_pool -> prot_Q6CF75  (cytoplasm)
   Genes: YALI0B09625g

1970. usage_prot_Q6CF79
   prot_pool -> prot_Q6CF79  (cytoplasm)
   Genes: YALI0B09537g

1971. 4-aminobutyrate transport (y001101_EXP_4)
   3.12328 prot_Q6CF79 [cytoplasm] + gamma-aminobutyrate [extracellular] + H+ [extracellular] -> gamma-aminobutyrate [cytoplasm] + H+ [cytoplasm]
   Genes: YALI0B09537g
   Note: Reaction included due to orthology and bidirectional BLAST with S. cerevisiae gene, added by getModelFromHomology

1972. usage_prot_Q6CF99
   prot_pool -> prot_Q6CF99  (cytoplasm)
   Genes: YALI0B08965g

1973. usage_prot_Q6CFA0
   -> prot_Q6CFA0  (cytoplasm)
   Genes: YALI0B08943g

1974. usage_prot_Q6CFB6
   prot_pool -> prot_Q6CFB6  (cytoplasm)
   Genes: YALI0B08536g

1975. usage_prot_Q6CFD2
   -> prot_Q6CFD2  (cytoplasm)
   Genes: YALI0B08184g

1976. usage_prot_Q6CFD3
   prot_pool -> prot_Q6CFD3  (cytoplasm)
   Genes: YALI0B08140g

1977. usage_prot_Q6CFD7
   prot_pool -> prot_Q6CFD7  (cytoplasm)
   Genes: YALI0B08052g

1978. usage_prot_Q6CFF6
   prot_pool -> prot_Q6CFF6  (cytoplasm)
   Genes: YALI0B07447g

1979. usage_prot_Q6CFG4
   prot_pool -> prot_Q6CFG4  (cytoplasm)
   Genes: YALI0B07227g

1980. ethyl acetate-hydrolyzing esterase (y000369), EC 3.1.-.-
   1.03141 prot_Q6CFG4 + ethyl acetate + H2O -> acetate + ethanol + H+  (cytoplasm)
   Genes: YALI0B07227g
   Evidence: PMID 10855721
   Note: Reaction included due to orthology with S. cerevisiae gene, added by getModelFromHomology

1981. ethanol transport (y001762)
   ethanol [cytoplasm] -> ethanol [extracellular]
   Note: Modeling reaction required for intercellular transport, gene unknown

1982. ethanol transport (reversible) (y001762_REV)
   ethanol [extracellular] -> ethanol [cytoplasm]
   Note: Modeling reaction required for intercellular transport, gene unknown

1983. ethanol transport, mitochondrial (y001763)
   ethanol [cytoplasm] -> ethanol [mitochondrion]
   Note: Modeling reaction required for intercellular transport, gene unknown

1984. ethanol transport, mitochondrial (reversible) (y001763_REV)
   ethanol [mitochondrion] -> ethanol [cytoplasm]
   Note: Modeling reaction required for intercellular transport, gene unknown

1985. isoamyl acetate-hydrolyzing esterase (y000656), EC 3.1.-.-
   1.41328 prot_Q6CFG4 + H2O + isoamyl acetate -> acetate + H+ + isoamylol  (cytoplasm)
   Genes: YALI0B07227g
   Evidence: PMID 10855721
   Note: Reaction included due to orthology with S. cerevisiae gene, added by getModelFromHomology

1986. isoamyl alcohol transport (y001863)
   isoamylol [cytoplasm] -> isoamylol [extracellular]
   Note: Modeling reaction required for intercellular transport, gene unknown

1987. isoamyl alcohol transport (reversible) (y001863_REV)
   isoamylol [extracellular] -> isoamylol [cytoplasm]
   Note: Modeling reaction required for intercellular transport, gene unknown

1988. isoamyl alcohol transport (y001864)
   isoamylol [cytoplasm] -> isoamylol [mitochondrion]
   Note: Modeling reaction required for intercellular transport, gene unknown

1989. isoamyl alcohol transport (reversible) (y001864_REV)
   isoamylol [mitochondrion] -> isoamylol [cytoplasm]
   Note: Modeling reaction required for intercellular transport, gene unknown

1990. isobutyl acetate-hydrolyzing esterase (y000657), EC 3.1.-.-
   3.35816 prot_Q6CFG4 + H2O + isobutyl acetate -> acetate + H+ + isobutanol  (cytoplasm)
   Genes: YALI0B07227g
   Evidence: PMID 10855721
   Note: Reaction included due to orthology with S. cerevisiae gene, added by getModelFromHomology

1991. isobutyl alcohol transport (y001868)
   isobutanol [cytoplasm] -> isobutanol [extracellular]
   Note: Modeling reaction required for intercellular transport, gene unknown

1992. isobutyl alcohol transport (reversible) (y001868_REV)
   isobutanol [extracellular] -> isobutanol [cytoplasm]
   Note: Modeling reaction required for intercellular transport, gene unknown

1993. isobutyl alcohol transport (y001869)
   isobutanol [cytoplasm] -> isobutanol [mitochondrion]
   Note: Modeling reaction required for intercellular transport, gene unknown

1994. isobutyl alcohol transport (reversible) (y001869_REV)
   isobutanol [mitochondrion] -> isobutanol [cytoplasm]
   Note: Modeling reaction required for intercellular transport, gene unknown

1995. usage_prot_Q6CFG7
   prot_pool -> prot_Q6CFG7  (cytoplasm)
   Genes: YALI0B07117g

1996. usage_prot_Q6CFH4
   -> prot_Q6CFH4  (cytoplasm)
   Genes: YALI0B06941g

1997. usage_prot_Q6CFH9
   -> prot_Q6CFH9  (cytoplasm)
   Genes: YALI0B06831g

1998. usage_prot_Q6CFK9
   prot_pool -> prot_Q6CFK9  (cytoplasm)
   Genes: YALI0B06006g

1999. usage_prot_Q6CFL2
   prot_pool -> prot_Q6CFL2  (cytoplasm)
   Genes: YALI0B05918g

2000. usage_prot_Q6CFN6
   prot_pool -> prot_Q6CFN6  (cytoplasm)
   Genes: YALI0B05368g

2001. usage_prot_Q6CFP4
   prot_pool -> prot_Q6CFP4  (cytoplasm)
   Genes: YALI0B05126g

2002. usage_prot_Q6CFS3
   prot_pool -> prot_Q6CFS3  (cytoplasm)
   Genes: YALI0B04312g

2003. usage_prot_Q6CFS8
   prot_pool -> prot_Q6CFS8  (cytoplasm)
   Genes: YALI0B04202g

2004. usage_prot_Q6CFS9
   -> prot_Q6CFS9  (cytoplasm)
   Genes: YALI0B04180g

2005. usage_prot_Q6CFT7
   -> prot_Q6CFT7  (cytoplasm)
   Genes: YALI0B03982g

2006. usage_prot_Q6CFU6
   prot_pool -> prot_Q6CFU6  (cytoplasm)
   Genes: YALI0B03630g

2007. usage_prot_Q6CFU7
   prot_pool -> prot_Q6CFU7  (cytoplasm)
   Genes: YALI0B03564g

2008. usage_prot_Q6CFV5
   prot_pool -> prot_Q6CFV5  (cytoplasm)
   Genes: YALI0B03344g

2009. usage_prot_Q6CFX1
   -> prot_Q6CFX1  (cytoplasm)
   Genes: YALI0B02852g

2010. usage_prot_Q6CFX7
   prot_pool -> prot_Q6CFX7  (cytoplasm)
   Genes: YALI0B02728g

2011. usage_prot_Q6CFY4
   prot_pool -> prot_Q6CFY4  (cytoplasm)
   Genes: YALI0B02544g

2012. usage_prot_Q6CFY9
   prot_pool -> prot_Q6CFY9  (cytoplasm)
   Genes: YALI0B02376g

2013. usage_prot_Q6CFZ5
   prot_pool -> prot_Q6CFZ5  (cytoplasm)
   Genes: YALI0B02222g

2014. usage_prot_Q6CFZ7
   prot_pool -> prot_Q6CFZ7  (cytoplasm)
   Genes: YALI0B02178g

2015. usage_prot_Q6CG11
   -> prot_Q6CG11  (cytoplasm)
   Genes: YALI0B01826g

2016. usage_prot_Q6CG17
   prot_pool -> prot_Q6CG17  (cytoplasm)
   Genes: YALI0B01672g

2017. usage_prot_Q6CG23
   prot_pool -> prot_Q6CG23  (cytoplasm)
   Genes: YALI0B01540g

2018. usage_prot_Q6CG29
   prot_pool -> prot_Q6CG29  (cytoplasm)
   Genes: YALI0B01364g

2019. usage_prot_Q6CG51
   prot_pool -> prot_Q6CG51  (cytoplasm)
   Genes: YALI0B00836g

2020. usage_prot_Q6CG56
   -> prot_Q6CG56  (cytoplasm)
   Genes: YALI0B00726g

2021. usage_prot_Q6CG57
   -> prot_Q6CG57  (cytoplasm)
   Genes: YALI0B00704g

2022. usage_prot_Q6CG63
   prot_pool -> prot_Q6CG63  (cytoplasm)
   Genes: YALI0B00572g

2023. usage_prot_Q6CG69
   prot_pool -> prot_Q6CG69  (cytoplasm)
   Genes: YALI0B00396g

2024. maltose transport (y001227_EXP_2)
   0.270733 prot_Q6CG69 [cytoplasm] + H+ [extracellular] + maltose [extracellular] -> H+ [cytoplasm] + maltose [cytoplasm]
   Genes: YALI0B00396g
   Evidence: PMID 7483839
   Note: Reaction included due to orthology with S. cerevisiae gene, added by getModelFromHomology

2025. trehalose transporter (y002079_EXP_2)
   0.275047 prot_Q6CG69 [cytoplasm] + H+ [cytoplasm] + trehalose [cytoplasm] -> H+ [extracellular] + trehalose [extracellular]
   Genes: YALI0B00396g
   Evidence: PMID 10957961
   Note: Reaction included due to orthology with S. cerevisiae gene, added by getModelFromHomology

2026. trehalose transporter (reversible) (y002079_REV_EXP_1)
   2.32079 prot_Q6CH11 [cytoplasm] + H+ [extracellular] + trehalose [extracellular] -> H+ [cytoplasm] + trehalose [cytoplasm]
   Genes: YALI0A14212g
   Evidence: PMID 10957961
   Note: Reaction included due to orthology with S. cerevisiae gene, added by getModelFromHomology

2027. trehalose transporter (y002079_EXP_1)
   2.32079 prot_Q6CH11 [cytoplasm] + H+ [cytoplasm] + trehalose [cytoplasm] -> H+ [extracellular] + trehalose [extracellular]
   Genes: YALI0A14212g
   Evidence: PMID 10957961
   Note: Reaction included due to orthology with S. cerevisiae gene, added by getModelFromHomology

2028. trehalose transporter (reversible) (y002079_REV_EXP_2)
   0.275047 prot_Q6CG69 [cytoplasm] + H+ [extracellular] + trehalose [extracellular] -> H+ [cytoplasm] + trehalose [cytoplasm]
   Genes: YALI0B00396g
   Evidence: PMID 10957961
   Note: Reaction included due to orthology with S. cerevisiae gene, added by getModelFromHomology

2029. trehalose vacuolar transport (y002080)
   trehalose [cytoplasm] -> trehalose [vacuole]
   Note: Modeling reaction required for intercellular transport, gene unknown

2030. trehalose vacuolar transport (reversible) (y002080_REV)
   trehalose [vacuole] -> trehalose [cytoplasm]
   Note: Modeling reaction required for intercellular transport, gene unknown

2031. usage_prot_Q6CG74
   prot_pool -> prot_Q6CG74  (cytoplasm)
   Genes: YALI0B00220g

2032. usage_prot_Q6CG81
   prot_pool -> prot_Q6CG81  (cytoplasm)
   Genes: YALI0A21417g

2033. usage_prot_Q6CG86
   prot_pool -> prot_Q6CG86  (cytoplasm)
   Genes: YALI0A21307g

2034. phosphate transport (y001244_EXP_2)
   1.17765 prot_Q6CG86 [cytoplasm] + H+ [extracellular] + phosphate [extracellular] -> H+ [cytoplasm] + phosphate [cytoplasm]
   Genes: YALI0A21307g
   Note: Reaction included due to orthology and bidirectional BLAST with S. cerevisiae gene, added by getModelFromHomology

2035. phosphate transport (reversible) (y001244_REV_EXP_2)
   1.17765 prot_Q6CG86 [cytoplasm] + H+ [cytoplasm] + phosphate [cytoplasm] -> H+ [extracellular] + phosphate [extracellular]
   Genes: YALI0A21307g
   Note: Reaction included due to orthology and bidirectional BLAST with S. cerevisiae gene, added by getModelFromHomology

2036. usage_prot_Q6CG88
   -> prot_Q6CG88  (cytoplasm)
   Genes: YALI0A21263g

2037. usage_prot_Q6CG92
   prot_pool -> prot_Q6CG92  (cytoplasm)
   Genes: YALI0A21153g

2038. usage_prot_Q6CGA0
   prot_pool -> prot_Q6CGA0  (cytoplasm)
   Genes: YALI0A20988g

2039. ornithine transport (y001237_EXP_2)
   0.0795186 prot_Q6CGA0 [cytoplasm] + H+ [cytoplasm] + ornithine [mitochondrion] -> H+ [mitochondrion] + ornithine [cytoplasm]
   Genes: YALI0A20988g
   Evidence: PMID 10428783
   Note: Identified by MENECO to produce biomass components

2040. usage_prot_Q6CGA3
   prot_pool -> prot_Q6CGA3  (cytoplasm)
   Genes: YALI0A20922g

2041. usage_prot_Q6CGD3
   -> prot_Q6CGD3  (cytoplasm)
   Genes: YALI0A20295g

2042. ADP-ribose 2,3-cyclic phosphodiesterase (y000155), EC 3.1.4.37
   0.00727896 prot_Q6CGD3 + 2',3'-cyclic AMP + H+ + H2O -> adenosine 2'-phosphate  (cytoplasm)
   Genes: YALI0A20295g
   Evidence: PMID 10734185
   Note: Reaction included due to orthology with S. cerevisiae gene, added by getModelFromHomology

2043. usage_prot_Q6CGE0
   prot_pool -> prot_Q6CGE0  (cytoplasm)
   Genes: YALI0A20108g

2044. usage_prot_Q6CGG5
   prot_pool -> prot_Q6CGG5  (cytoplasm)
   Genes: YALI0A19558g

2045. 4-aminobutyrate transport (y001101_EXP_3)
   9.47995 prot_Q6CGG5 [cytoplasm] + gamma-aminobutyrate [extracellular] + H+ [extracellular] -> gamma-aminobutyrate [cytoplasm] + H+ [cytoplasm]
   Genes: YALI0A19558g
   Note: Reaction included due to orthology and bidirectional BLAST with S. cerevisiae gene, added by getModelFromHomology

2046. 5-aminolevulinate transport (y001102_EXP_3)
   20.6786 prot_Q6CGG5 [cytoplasm] + 5-aminolevulinate [extracellular] + H+ [extracellular] -> 5-aminolevulinate [cytoplasm] + H+ [cytoplasm]
   Genes: YALI0A19558g
   Note: Reaction included due to orthology and bidirectional BLAST with S. cerevisiae gene, added by getModelFromHomology

2047. usage_prot_Q6CGH7
   -> prot_Q6CGH7  (cytoplasm)
   Genes: YALI0A19206g

2048. usage_prot_Q6CGI2
   prot_pool -> prot_Q6CGI2  (cytoplasm)
   Genes: YALI0A19096g

2049. 3-hydroxyacyl-thioester dehydratase (trans-but-2-enoyl-ACP) (y002148), EC 4.2.1.-
   0.654617 prot_Q6CGI2 [cytoplasm] + 3-hydroxybutanoyl-ACP [mitochondrion] -> H2O [mitochondrion] + trans-but-2-enoyl-ACP [mitochondrion]
   Genes: YALI0A19096g
   Evidence: PMID 15387819
   Note: Reaction included due to orthology with S. cerevisiae gene, added by getModelFromHomology

2050. 3-hydroxyacyl-thioester dehydratase (trans-but-2-enoyl-ACP) (reversible) (y002148_REV), EC 4.2.1.-
   0.654617 prot_Q6CGI2 [cytoplasm] + H2O [mitochondrion] + trans-but-2-enoyl-ACP [mitochondrion] -> 3-hydroxybutanoyl-ACP [mitochondrion]
   Genes: YALI0A19096g
   Evidence: PMID 15387819
   Note: Reaction included due to orthology with S. cerevisiae gene, added by getModelFromHomology

2051. 3-hydroxyacyl-thioester dehydratase (trans-hex-2-enoyl-ACP) (y002149), EC 4.2.1.-
   0.654617 prot_Q6CGI2 [cytoplasm] + 3-hydroxyhexanoyl-ACP [mitochondrion] -> H2O [mitochondrion] + trans-hex-2-enoyl-ACP [mitochondrion]
   Genes: YALI0A19096g
   Evidence: PMID 15387819
   Note: Reaction included due to orthology with S. cerevisiae gene, added by getModelFromHomology

2052. 3-hydroxyacyl-thioester dehydratase (trans-hex-2-enoyl-ACP) (reversible) (y002149_REV), EC 4.2.1.-
   0.654617 prot_Q6CGI2 [cytoplasm] + H2O [mitochondrion] + trans-hex-2-enoyl-ACP [mitochondrion] -> 3-hydroxyhexanoyl-ACP [mitochondrion]
   Genes: YALI0A19096g
   Evidence: PMID 15387819
   Note: Reaction included due to orthology with S. cerevisiae gene, added by getModelFromHomology

2053. 3-hydroxyacyl-thioester dehydratase (trans-oct-2-enoyl-ACP) (y002150), EC 4.2.1.-
   0.654617 prot_Q6CGI2 [cytoplasm] + 3-hydroxyoctanoyl-ACP [mitochondrion] -> H2O [mitochondrion] + trans-oct-2-enoyl-ACP [mitochondrion]
   Genes: YALI0A19096g
   Evidence: PMID 15387819
   Note: Reaction included due to orthology with S. cerevisiae gene, added by getModelFromHomology

2054. 3-hydroxyacyl-thioester dehydratase (trans-oct-2-enoyl-ACP) (reversible) (y002150_REV), EC 4.2.1.-
   0.654617 prot_Q6CGI2 [cytoplasm] + H2O [mitochondrion] + trans-oct-2-enoyl-ACP [mitochondrion] -> 3-hydroxyoctanoyl-ACP [mitochondrion]
   Genes: YALI0A19096g
   Evidence: PMID 15387819
   Note: Reaction included due to orthology with S. cerevisiae gene, added by getModelFromHomology

2055. usage_prot_Q6CGI3
   prot_pool -> prot_Q6CGI3  (cytoplasm)
   Genes: YALI0A19074g

2056. usage_prot_Q6CGM1
   prot_pool -> prot_Q6CGM1  (cytoplasm)
   Genes: YALI0A18183g

2057. choline transport (y001125)
   0.165908 prot_Q6CGM1 [cytoplasm] + choline [extracellular] + H+ [extracellular] -> choline [cytoplasm] + H+ [cytoplasm]
   Genes: YALI0A18183g
   Note: Reaction included due to orthology and bidirectional BLAST with S. cerevisiae gene, added by getModelFromHomology

2058. choline transport (reversible) (y001684_REV)
   choline [cytoplasm] -> choline [cell envelope]
   Note: Modeling reaction required for intercellular transport, gene unknown

2059. choline transport (y001684)
   choline [cell envelope] -> choline [cytoplasm]
   Note: Modeling reaction required for intercellular transport, gene unknown

2060. usage_prot_Q6CGM4
   prot_pool -> prot_Q6CGM4  (cytoplasm)
   Genes: YALI0A18062g

2061. usage_prot_Q6CGP7
   prot_pool -> prot_Q6CGP7  (cytoplasm)
   Genes: YALI0A17468g

2062. usage_prot_Q6CGR6
   prot_pool -> prot_Q6CGR6  (cytoplasm)
   Genes: YALI0A16863g

2063. fadH2 transport (y001151)
   6.66281 prot_Q6CGR6 [cytoplasm] + FADH2 [mitochondrion] -> FADH2 [cytoplasm]
   Genes: YALI0A16863g
   Evidence: PMID 8631763
   Note: Reaction included due to orthology with S. cerevisiae gene, added by getModelFromHomology

2064. usage_prot_Q6CGS4
   -> prot_Q6CGS4  (cytoplasm)
   Genes: YALI0A16698g

2065. 5-methylthioribose-1-phosphate isomerase (y000087)
   24.5252 prot_Q6CGS4 + S-methyl-5-thio-alpha-D-ribose 1-phosphate -> S-methyl-5-thio-D-ribulose 1-phosphate  (cytoplasm)
   Genes: YALI0A16698g
   Evidence: PMID 14506228
   KEGG R04420
   Note: Reaction curated in iYali4.0

2066. 5-methylthioribose-1-phosphate isomerase (reversible) (y000087_REV)
   S-methyl-5-thio-D-ribulose 1-phosphate + 4.12342 prot_Q6CGS4 -> S-methyl-5-thio-alpha-D-ribose 1-phosphate  (cytoplasm)
   Genes: YALI0A16698g
   Evidence: PMID 14506228
   KEGG R04420
   Note: Reaction curated in iYali4.0

2067. usage_prot_Q6CGT5
   prot_pool -> prot_Q6CGT5  (cytoplasm)
   Genes: YALI0A16379g

2068. usage_prot_Q6CGV1
   prot_pool -> prot_Q6CGV1  (cytoplasm)
   Genes: YALI0A15972g

2069. usage_prot_Q6CGV2
   prot_pool -> prot_Q6CGV2  (cytoplasm)
   Genes: YALI0A15950g

2070. usage_prot_Q6CGV3
   prot_pool -> prot_Q6CGV3  (cytoplasm)
   Genes: YALI0A15906g

2071. usage_prot_Q6CGW3
   prot_pool -> prot_Q6CGW3  (cytoplasm)
   Genes: YALI0A15576g

2072. usage_prot_Q6CGX5
   prot_pool -> prot_Q6CGX5  (cytoplasm)
   Genes: YALI0A15147g

2073. usage_prot_Q6CGX6
   prot_pool -> prot_Q6CGX6  (cytoplasm)
   Genes: YALI0A15125g

2074. phosphate transport (y001244_EXP_1)
   1.1896 prot_Q6CGX6 [cytoplasm] + H+ [extracellular] + phosphate [extracellular] -> H+ [cytoplasm] + phosphate [cytoplasm]
   Genes: YALI0A15125g
   Note: Reaction included due to orthology and bidirectional BLAST with S. cerevisiae gene, added by getModelFromHomology

2075. phosphate transport (reversible) (y001244_REV_EXP_1)
   1.1896 prot_Q6CGX6 [cytoplasm] + H+ [cytoplasm] + phosphate [cytoplasm] -> H+ [extracellular] + phosphate [extracellular]
   Genes: YALI0A15125g
   Note: Reaction included due to orthology and bidirectional BLAST with S. cerevisiae gene, added by getModelFromHomology

2076. usage_prot_Q6CGY9
   prot_pool -> prot_Q6CGY9  (cytoplasm)
   Genes: YALI0A14806g

2077. usage_prot_Q6CGZ0
   prot_pool -> prot_Q6CGZ0  (cytoplasm)
   Genes: YALI0A14784g

2078. usage_prot_Q6CH03
   -> prot_Q6CH03  (cytoplasm)
   Genes: YALI0A14498g

2079. usage_prot_Q6CH11
   prot_pool -> prot_Q6CH11  (cytoplasm)
   Genes: YALI0A14212g

2080. maltose transport (y001227_EXP_1)
   2.80469 prot_Q6CH11 [cytoplasm] + H+ [extracellular] + maltose [extracellular] -> H+ [cytoplasm] + maltose [cytoplasm]
   Genes: YALI0A14212g
   Evidence: PMID 7483839
   Note: Reaction included due to orthology with S. cerevisiae gene, added by getModelFromHomology

2081. usage_prot_Q6CH12
   prot_pool -> prot_Q6CH12  (cytoplasm)
   Genes: YALI0A14157g

2082. usage_prot_Q6CH25
   prot_pool -> prot_Q6CH25  (cytoplasm)
   Genes: YALI0A13387g

2083. usage_prot_Q6CH50
   prot_pool -> prot_Q6CH50  (cytoplasm)
   Genes: YALI0A12353g

2084. usage_prot_Q6CH62
   prot_pool -> prot_Q6CH62  (cytoplasm)
   Genes: YALI0A12045g

2085. usage_prot_Q6CH91
   prot_pool -> prot_Q6CH91  (cytoplasm)
   Genes: YALI0A11143g

2086. usage_prot_Q6CHC2
   prot_pool -> prot_Q6CHC2  (cytoplasm)
   Genes: YALI0A10310g

2087. usage_prot_Q6CHD4
   prot_pool -> prot_Q6CHD4  (cytoplasm)
   Genes: YALI0A10032g

2088. usage_prot_Q6CHD8
   prot_pool -> prot_Q6CHD8  (cytoplasm)
   Genes: YALI0A09900g

2089. usage_prot_Q6CHE0
   prot_pool -> prot_Q6CHE0  (cytoplasm)
   Genes: YALI0A09856g

2090. usage_prot_Q6CHE9
   -> prot_Q6CHE9  (cytoplasm)
   Genes: YALI0A09636g

2091. usage_prot_Q6CHF9
   prot_pool -> prot_Q6CHF9  (cytoplasm)
   Genes: YALI0A09427g

2092. usage_prot_Q6CHH7
   prot_pool -> prot_Q6CHH7  (cytoplasm)
   Genes: YALI0A08734g

2093. usage_prot_Q6CHH8
   prot_pool -> prot_Q6CHH8  (cytoplasm)
   Genes: YALI0A08668g

2094. usage_prot_Q6CHJ3
   prot_pool -> prot_Q6CHJ3  (cytoplasm)
   Genes: YALI0A08217g

2095. usage_prot_Q6CHK1
   prot_pool -> prot_Q6CHK1  (cytoplasm)
   Genes: YALI0A08041g

2096. usage_prot_Q6CHL8
   prot_pool -> prot_Q6CHL8  (cytoplasm)
   Genes: YALI0A07579g

2097. 4-aminobutyrate transport (y001101_EXP_2)
   7.03258 prot_Q6CHL8 [cytoplasm] + gamma-aminobutyrate [extracellular] + H+ [extracellular] -> gamma-aminobutyrate [cytoplasm] + H+ [cytoplasm]
   Genes: YALI0A07579g
   Note: Reaction included due to orthology and bidirectional BLAST with S. cerevisiae gene, added by getModelFromHomology

2098. 5-aminolevulinate transport (y001102_EXP_2)
   6.71946 prot_Q6CHL8 [cytoplasm] + 5-aminolevulinate [extracellular] + H+ [extracellular] -> 5-aminolevulinate [cytoplasm] + H+ [cytoplasm]
   Genes: YALI0A07579g
   Note: Reaction included due to orthology and bidirectional BLAST with S. cerevisiae gene, added by getModelFromHomology

2099. usage_prot_Q6CHN2
   prot_pool -> prot_Q6CHN2  (cytoplasm)
   Genes: YALI0A06974g

2100. usage_prot_Q6CHP1
   -> prot_Q6CHP1  (cytoplasm)
   Genes: YALI0A06787g

2101. usage_prot_Q6CHP7
   prot_pool -> prot_Q6CHP7  (cytoplasm)
   Genes: YALI0A06655g

2102. usage_prot_Q6CHQ0
   prot_pool -> prot_Q6CHQ0  (cytoplasm)
   Genes: YALI0A06589g

2103. usage_prot_Q6CHS7
   prot_pool -> prot_Q6CHS7  (cytoplasm)
   Genes: YALI0A05379g

2104. usage_prot_Q6CHU1
   prot_pool -> prot_Q6CHU1  (cytoplasm)
   Genes: YALI0A04983g

2105. usage_prot_Q6CHV1
   prot_pool -> prot_Q6CHV1  (cytoplasm)
   Genes: YALI0A04675g

2106. usage_prot_Q6CHZ3
   prot_pool -> prot_Q6CHZ3  (cytoplasm)
   Genes: YALI0A03135g

2107. 4-aminobutyrate transport (y001101_EXP_1)
   0.912641 prot_Q6CHZ3 [cytoplasm] + gamma-aminobutyrate [extracellular] + H+ [extracellular] -> gamma-aminobutyrate [cytoplasm] + H+ [cytoplasm]
   Genes: YALI0A03135g
   Note: Reaction included due to orthology and bidirectional BLAST with S. cerevisiae gene, added by getModelFromHomology

2108. 5-aminolevulinate transport (y001102_EXP_1)
   1.71488 prot_Q6CHZ3 [cytoplasm] + 5-aminolevulinate [extracellular] + H+ [extracellular] -> 5-aminolevulinate [cytoplasm] + H+ [cytoplasm]
   Genes: YALI0A03135g
   Note: Reaction included due to orthology and bidirectional BLAST with S. cerevisiae gene, added by getModelFromHomology

2109. usage_prot_Q6CI02
   prot_pool -> prot_Q6CI02  (cytoplasm)
   Genes: YALI0A02915g

2110. usage_prot_Q6CI15
   prot_pool -> prot_Q6CI15  (cytoplasm)
   Genes: YALI0A02541g

2111. usage_prot_Q6CI19
   prot_pool -> prot_Q6CI19  (cytoplasm)
   Genes: YALI0A02453g

2112. usage_prot_Q6CI26
   prot_pool -> prot_Q6CI26  (cytoplasm)
   Genes: YALI0A02310g

2113. usage_prot_Q6CI67
   prot_pool -> prot_Q6CI67  (cytoplasm)
   Genes: YALI0A01133g

2114. usage_prot_Q6CI68
   prot_pool -> prot_Q6CI68  (cytoplasm)
   Genes: YALI0A01111g

2115. usage_prot_Q6CIA2
   prot_pool -> prot_Q6CIA2  (cytoplasm)
   Genes: YALI0A00264g

2116. usage_prot_Q6L8K7
   -> prot_Q6L8K7  (cytoplasm)
   Genes: YALI0E11099g

2117. usage_prot_Q99145
   -> prot_Q99145  (cytoplasm)
   Genes: YALI0C05170g

2118. usage_prot_Q99148
   -> prot_Q99148  (cytoplasm)
   Genes: YALI0F21010g

2119. usage_prot_Q9UVF4
   -> prot_Q9UVF4  (cytoplasm)
   Genes: YALI0B02948g

2120. usage_prot_Q9Y753
   -> prot_Q9Y753  (cytoplasm)
   Genes: YALI0A10076g

2121. usage_prot_W0TYM5
   prot_pool -> prot_W0TYM5  (cytoplasm)
   Genes: YALI0E11355g

2122. usage_prot_W0TYP2
   prot_pool -> prot_W0TYP2  (cytoplasm)
   Genes: YALI0B11154g

2123. usage_prot_standard
   prot_pool -> prot_standard  (cytoplasm)
   Genes: std

2124. bicarbonate formation (y001664)
   0.787012 prot_standard [cytoplasm] + carbon dioxide [mitochondrion] + H2O [mitochondrion] -> bicarbonate [mitochondrion] + H+ [mitochondrion]
   Note: Manual curation

2125. bicarbonate formation (reversible) (y001664_REV)
   0.787012 prot_standard [cytoplasm] + bicarbonate [mitochondrion] + H+ [mitochondrion] -> carbon dioxide [mitochondrion] + H2O [mitochondrion]
   Note: Manual curation

2126. bicarbonate formation (y001665)
   0.00787012 prot_standard [cytoplasm] + carbon dioxide [nucleus] + H2O [nucleus] -> bicarbonate [nucleus] + H+ [nucleus]
   Note: Manual curation

2127. bicarbonate formation (reversible) (y001665_REV)
   0.787012 prot_standard [cytoplasm] + bicarbonate [nucleus] + H+ [nucleus] -> carbon dioxide [nucleus] + H2O [nucleus]
   Note: Manual curation

2128. bicarbonate transport (reversible) (y001669_REV)
   bicarbonate [nucleus] -> bicarbonate [cytoplasm]
   Note: Modeling reaction required for intercellular transport, gene unknown

2129. bicarbonate formation (reversible) (y001667_REV)
   0.787012 prot_standard + bicarbonate + H+ -> carbon dioxide + H2O  (cytoplasm)
   Note: Manual curation

2130. bicarbonate transport (y001669)
   bicarbonate [cytoplasm] -> bicarbonate [nucleus]
   Note: Modeling reaction required for intercellular transport, gene unknown

2131. bicarbonate formation (y001667)
   0.787012 prot_standard + carbon dioxide + H2O -> bicarbonate + H+  (cytoplasm)
   Note: Manual curation

2132. bicarbonate formation (y001668)
   0.787012 prot_standard [cytoplasm] + carbon dioxide [extracellular] + H2O [extracellular] -> bicarbonate [extracellular] + H+ [extracellular]
   Note: Manual curation

2133. bicarbonate formation (reversible) (y001668_REV)
   0.787012 prot_standard [cytoplasm] + bicarbonate [extracellular] + H+ [extracellular] -> carbon dioxide [extracellular] + H2O [extracellular]
   Note: Manual curation

2134. L-glutamate 5-semialdehyde dehydratase (y001887)
   0.787012 prot_standard + L-glutamic 5-semialdehyde -> 1-pyrroline-5-carboxylate + H+ + H2O  (cytoplasm)
   Note: Identified by MENECO to produce biomass components

2135. L-glutamate 5-semialdehyde dehydratase (reversible) (y001887_REV)
   0.787012 prot_standard + 1-pyrroline-5-carboxylate + H+ + H2O -> L-glutamic 5-semialdehyde  (cytoplasm)
   Note: Identified by MENECO to produce biomass components

2136. lysoPC acyltransferase, mitochondrial membrane (y102812)
   1-acylglycerophosphocholine [mitochondrial membrane] + acyl-CoA [mitochondrial membrane] + 0.787012 prot_standard [cytoplasm] -> phosphatidylcholine [mitochondrial membrane] + coenzyme A [mitochondrial membrane]
   Note: Collapsed lipid metabolism

2137. PA kinase, vacuolar membrane (y103340)
   phosphatidate [vacuolar membrane] + 0.787012 prot_standard [cytoplasm] + ATP [vacuolar membrane] -> 1,2-diacylglycerol 3-diphosphate [vacuolar membrane] + ADP [vacuolar membrane]
   Note: Collapsed lipid metabolism

2138. PA kinase, vacuolar membrane (reversible) (y103340_REV)
   1,2-diacylglycerol 3-diphosphate [vacuolar membrane] + 0.787012 prot_standard [cytoplasm] + ADP [vacuolar membrane] -> phosphatidate [vacuolar membrane] + ATP [vacuolar membrane]
   Note: Collapsed lipid metabolism

2139. (R)-mevalonate transport (y001096)
   (R)-mevalonate [extracellular] -> (R)-mevalonate [cytoplasm]
   Evidence: PMID 15215118
   Note: Modeling reaction required for intercellular transport, gene unknown

2140. (R)-mevalonate transport (reversible) (y001096_REV)
   (R)-mevalonate [cytoplasm] -> (R)-mevalonate [extracellular]
   Evidence: PMID 15215118
   Note: Modeling reaction required for intercellular transport, gene unknown

2141. 3-hexaprenyl-4,5-dihydroxybenzoate transport (y001100)
   3-hexaprenyl-4,5-dihydroxybenzoic acid [cytoplasm] -> 3-hexaprenyl-4,5-dihydroxybenzoic acid [mitochondrion]
   Evidence: PMID 11583838
   Note: Modeling reaction required for intercellular transport, gene unknown

2142. 3-hexaprenyl-4,5-dihydroxybenzoate transport (reversible) (y001100_REV)
   3-hexaprenyl-4,5-dihydroxybenzoic acid [mitochondrion] -> 3-hexaprenyl-4,5-dihydroxybenzoic acid [cytoplasm]
   Evidence: PMID 11583838
   Note: Modeling reaction required for intercellular transport, gene unknown

2143. 5-formyltetrahydrofolic acid transport (y001103)
   5-formyltetrahydrofolic acid [extracellular] -> 5-formyltetrahydrofolic acid [cytoplasm]
   Evidence: PMID 8573145
   Note: Modeling reaction required for intercellular transport, gene unknown

2144. 5-formyltetrahydrofolic acid transport (reversible) (y001103_REV)
   5-formyltetrahydrofolic acid [cytoplasm] -> 5-formyltetrahydrofolic acid [extracellular]
   Evidence: PMID 8573145
   Note: Modeling reaction required for intercellular transport, gene unknown

2145. ethanolamine transport (y001149)
   ethanolamine [extracellular] -> ethanolamine [cytoplasm]
   Evidence: PMID 15201274
   Note: Modeling reaction required for intercellular transport, gene unknown

2146. ethanolamine transport (reversible) (y001149_REV)
   ethanolamine [cytoplasm] -> ethanolamine [extracellular]
   Evidence: PMID 15201274
   Note: Modeling reaction required for intercellular transport, gene unknown

2147. folic acid transport (y001164)
   folate [extracellular] -> folate [cytoplasm]
   Evidence: PMID 15215118
   Note: Modeling reaction required for intercellular transport, gene unknown

2148. folic acid transport (reversible) (y001164_REV)
   folate [cytoplasm] -> folate [extracellular]
   Evidence: PMID 15215118
   Note: Modeling reaction required for intercellular transport, gene unknown

2149. isopentenyl diphosphate transport (y001182)
   isopentenyl diphosphate [cytoplasm] -> isopentenyl diphosphate [mitochondrion]
   Evidence: PMID 11583838
   Note: Modeling reaction required for intercellular transport, gene unknown

2150. isopentenyl diphosphate transport (reversible) (y001182_REV)
   isopentenyl diphosphate [mitochondrion] -> isopentenyl diphosphate [cytoplasm]
   Evidence: PMID 11583838
   Note: Modeling reaction required for intercellular transport, gene unknown

2151. octadecanoate (n-C18:0) transport (y001236)
   stearate [cytoplasm] -> stearate [peroxisome]
   Evidence: PMID 8993619
   Note: Modeling reaction required for intercellular transport, gene unknown

2152. octadecanoate (n-C18:0) transport (reversible) (y001236_REV)
   stearate [peroxisome] -> stearate [cytoplasm]
   Evidence: PMID 8993619
   Note: Modeling reaction required for intercellular transport, gene unknown

2153. octadecanoate (n-C18:0) transport (reversible) (y001981_REV)
   stearate [cytoplasm] -> stearate [extracellular]
   Note: Modeling reaction required for intercellular transport, gene unknown

2154. octadecanoate (n-C18:0) transport (y001981)
   stearate [extracellular] -> stearate [cytoplasm]
   Note: Modeling reaction required for intercellular transport, gene unknown

2155. stearate transport, cytoplasm-ER membrane (y003512)
   stearate [cytoplasm] -> stearate [endoplasmic reticulum membrane]
   Note: Modeling reaction required for intercellular transport, gene unknown

2156. stearate transport, cytoplasm-ER membrane (reversible) (y003512_REV)
   stearate [endoplasmic reticulum membrane] -> stearate [cytoplasm]
   Note: Modeling reaction required for intercellular transport, gene unknown

2157. octadecanoate (n-C18:0) transport, cytoplasm-lipid particle (y003573)
   stearate [cytoplasm] -> stearate [lipid particle]
   Note: Modeling reaction required for intercellular transport, gene unknown

2158. octadecanoate (n-C18:0) transport, cytoplasm-lipid particle (reversible) (y003573_REV)
   stearate [lipid particle] -> stearate [cytoplasm]
   Note: Modeling reaction required for intercellular transport, gene unknown

2159. stearate transport, cell envelope-cytoplasm (reversible) (y003610_REV)
   stearate [cytoplasm] -> stearate [cell envelope]
   Note: Modeling reaction required for intercellular transport, gene unknown

2160. stearate transport, cell envelope-cytoplasm (y003610)
   stearate [cell envelope] -> stearate [cytoplasm]
   Note: Modeling reaction required for intercellular transport, gene unknown

2161. stearate transport, mitochondrial membrane-cytoplasm (reversible) (y003679_REV)
   stearate [cytoplasm] -> stearate [mitochondrial membrane]
   Note: Modeling reaction required for intercellular transport, gene unknown

2162. stearate transport, mitochondrial membrane-cytoplasm (y003679)
   stearate [mitochondrial membrane] -> stearate [cytoplasm]
   Note: Modeling reaction required for intercellular transport, gene unknown

2163. pentaprenyl diphosphate transport (y001242)
   pentaprenyl diphosphate [cytoplasm] -> pentaprenyl diphosphate [mitochondrion]
   Evidence: PMID 11583838
   Note: Modeling reaction required for intercellular transport, gene unknown

2164. pentaprenyl diphosphate transport (reversible) (y001242_REV)
   pentaprenyl diphosphate [mitochondrion] -> pentaprenyl diphosphate [cytoplasm]
   Evidence: PMID 11583838
   Note: Modeling reaction required for intercellular transport, gene unknown

2165. taurine transport (y001268)
   taurine [cytoplasm] -> taurine [extracellular]
   Evidence: PMID 8293962
   Note: Modeling reaction required for intercellular transport, gene unknown

2166. taurine transport (reversible) (y001268_REV)
   taurine [extracellular] -> taurine [cytoplasm]
   Evidence: PMID 8293962
   Note: Modeling reaction required for intercellular transport, gene unknown

2167. (1-3)-beta-D-glucan transport (y001543)
   (1-3)-beta-D-glucan [cell envelope] -> (1-3)-beta-D-glucan [cytoplasm]
   Note: Modeling reaction required for intercellular transport, gene unknown

2168. (1-3)-beta-D-glucan transport (reversible) (y001543_REV)
   (1-3)-beta-D-glucan [cytoplasm] -> (1-3)-beta-D-glucan [cell envelope]
   Note: Modeling reaction required for intercellular transport, gene unknown

2169. 1D-myo-inositol 1-phosphate transport (y001562)
   1D-myo-inositol 1-phosphate [endoplasmic reticulum] -> 1D-myo-inositol 1-phosphate [cytoplasm]
   Note: Modeling reaction required for intercellular transport, gene unknown

2170. 1D-myo-inositol 1-phosphate transport (reversible) (y001562_REV)
   1D-myo-inositol 1-phosphate [cytoplasm] -> 1D-myo-inositol 1-phosphate [endoplasmic reticulum]
   Note: Modeling reaction required for intercellular transport, gene unknown

2171. 2-dehydro-3-deoxy-D-arabino-heptonate7-phohsphate transport (y001567)
   7-phospho-2-dehydro-3-deoxy-D-arabino-heptonic acid [cytoplasm] -> 7-phospho-2-dehydro-3-deoxy-D-arabino-heptonic acid [mitochondrion]
   Note: Modeling reaction required for intercellular transport, gene unknown

2172. 2-dehydro-3-deoxy-D-arabino-heptonate7-phohsphate transport (reversible) (y001567_REV)
   7-phospho-2-dehydro-3-deoxy-D-arabino-heptonic acid [mitochondrion] -> 7-phospho-2-dehydro-3-deoxy-D-arabino-heptonic acid [cytoplasm]
   Note: Modeling reaction required for intercellular transport, gene unknown

2173. 2-dehydropantoate transport (y001568)
   2-dehydropantoate [cytoplasm] -> 2-dehydropantoate [mitochondrion]
   Note: Modeling reaction required for intercellular transport, gene unknown

2174. 2-dehydropantoate transport (reversible) (y001568_REV)
   2-dehydropantoate [mitochondrion] -> 2-dehydropantoate [cytoplasm]
   Note: Modeling reaction required for intercellular transport, gene unknown

2175. 2-isopropylmalate transport (y001573)
   2-isopropylmalate [cytoplasm] -> 2-isopropylmalate [extracellular]
   Note: Modeling reaction required for intercellular transport, gene unknown

2176. 2-isopropylmalate transport (reversible) (y001573_REV)
   2-isopropylmalate [extracellular] -> 2-isopropylmalate [cytoplasm]
   Note: Modeling reaction required for intercellular transport, gene unknown

2177. 2-isopropylmalate transport (y001574)
   2-isopropylmalate [cytoplasm] -> 2-isopropylmalate [mitochondrion]
   Note: Modeling reaction required for intercellular transport, gene unknown

2178. 2-isopropylmalate transport (reversible) (y001574_REV)
   2-isopropylmalate [mitochondrion] -> 2-isopropylmalate [cytoplasm]
   Note: Modeling reaction required for intercellular transport, gene unknown

2179. 2-methyl-1-butanol transport (y001575)
   2-methylbutanol [cytoplasm] -> 2-methylbutanol [extracellular]
   Note: Modeling reaction required for intercellular transport, gene unknown

2180. 2-methyl-1-butanol transport (reversible) (y001575_REV)
   2-methylbutanol [extracellular] -> 2-methylbutanol [cytoplasm]
   Note: Modeling reaction required for intercellular transport, gene unknown